acl1_transposed_filled_constrained (YahyaFarooqi/AntiGEM): Arginine and proline metabolism
Organism: Bacillus subtilis subsp. subtilis str. 168
10 reactions and 15 genes.
The model file names no subsystems; reactions are grouped by the subsystem or pathway that their identifiers have in BiGG, VMH, KEGG or MetaCyc, so a group may be only a fragment of its pathway.

1. Acetylglutamate kinase (ACGK), EC 2.7.2.8
   N-Acetyl-L-glutamate + ATP => N-Acetyl-L-glutamyl 5-phosphate + ADP  (cytosol)
   Genes: argB
   Rhea 14632, 14631; KEGG R02649; MetaNetX MNXR95256 Closed in the default model.

2. Acetylornithine transaminase (ACOTA), EC 2.6.1.11
   N2-Acetyl-L-ornithine + 2-Oxoglutarate => N-Acetyl-L-glutamate 5-semialdehyde + L-Glutamate  (cytosol)
   Genes: argD
   Rhea 18051, 18050; KEGG R02283; MetaNetX MNXR95388 Closed in the default model.

3. N-acetyl-g-glutamyl-phosphate reductase (AGPR), EC 1.2.1.38
   N-Acetyl-L-glutamate 5-semialdehyde + NADP+ + Phosphate => N-Acetyl-L-glutamyl 5-phosphate + H+ + NADPH  (cytosol)
   Genes: argC
   Rhea 21590, 21591; KEGG R03443; MetaNetX MNXR95530 Closed in the default model.

4. Glutamate 5-kinase (GLU5K), EC 2.7.2.11
   ATP + L-Glutamate => ADP + L-Glutamate 5-phosphate  (cytosol)
   Genes: proB or proJ
   Rhea 14878, 14880; KEGG R00239; MetaNetX MNXR100277 Closed in the default model.

5. Glutamate-5-semialdehyde dehydrogenase (G5SD), EC 1.2.1.41
   L-Glutamate 5-phosphate + H+ + NADPH => L-Glutamate 5-semialdehyde + NADP+ + Phosphate  (cytosol)
   Genes: proA
   Rhea 19541, 19543; KEGG R03313; MetaNetX MNXR99896 Closed in the default model.

6. Argininosuccinate synthase (ARGSS), EC 6.3.4.5
   L-Aspartate + ATP + L-Citrulline => AMP + N(omega)-(L-Arginino)succinate + H+ + Diphosphate  (cytosol)
   Genes: argG
   Rhea 10933, 10935; KEGG R01954; MetaNetX MNXR138060 Closed in the default model.

7. Argininosuccinate lyase (ARGSL), EC 4.3.2.1
   N(omega)-(L-Arginino)succinate => L-Arginine + Fumarate  (cytosol)
   Genes: argH
   Rhea 24021, 24020; KEGG R01086; MetaNetX MNXR138059 Closed in the default model.

8. Carbamoyl-phosphate synthase (glutamine-hydrolysing) (CBPS), EC 6.3.5.5
   2 ATP + L-Glutamine + H2O + Bicarbonate => 2 ADP + Carbamoyl phosphate + L-Glutamate + 2 H+ + Phosphate  (cytosol)
   Genes: (carA and carB) or (pyrAA and pyrAB)
   Rhea 18635, 18633; KEGG R00575; MetaNetX MNXR96485

9. Pyrroline-5-carboxylate reductase (P5CR), EC 1.5.1.2
   NADP+ + L-Proline => 1-Pyrroline-5-carboxylate + 2 H+ + NADPH  (cytosol)
   Genes: proCC or proH or proI
   Rhea 14111, 14112; KEGG R01251; MetaNetX MNXR102302

10. L-glutamate 5-semialdehyde dehydratase (spontaneous) (G5SADs)
   1-Pyrroline-5-carboxylate + H2O + H+ => L-Glutamate 5-semialdehyde  (cytosol)
   Rhea 28237, 28234; KEGG R03314; MetaNetX MNXR99897